Sulfur cycle - Streptococcus pyogenes STAB901 (serotype M44)
KEGG pathway spyo01320
Organism: Streptococcus pyogenes STAB901 (serotype M44) (Prokaryotes > Bacteria > Bacilli > Streptococcus)
The steps and any description are KEGG's general ones. This genome's genes are matched to them by orthology.
Class: Pathway map

Reactions
Hydrogen sulfide => L-Cysteine. O-Acetyl-L-serine + Hydrogen sulfide <=> L-Cysteine + Acetate (R00897, EC 2.5.1.47). Catalysed by cysteine synthase: STAB901_06675.

Modules complete in this genome
Cysteine biosynthesis, serine => cysteine (M00021)
